28449.59 (emmamglass/Bacterial_Pathogens_GENRE_Database): Alanine, aspartate and glutamate metabolism
Organism: Neisseria subflava
19 reactions and 23 genes.
The model file names no subsystems; reactions are grouped by the subsystem or pathway that their identifiers have in BiGG, VMH, KEGG or MetaCyc, so a group may be only a fragment of its pathway.
Gene identifiers with a prefix, such as hgn:E6W36_08880, appear to be sequence matches in KEGG and can belong to other species.

1. 2-Oxosuccinamate amidohydrolase, EC 3.5.1.-, 3.5.1.3
   2-Oxosuccinamate + H2O <-> NH3 + Oxaloacetate  (cytosol)
   Genes: hgn:E6W36_08880

2. 2-oxoglutarate-glutamate aminotransferase, EC 2.6.1.1
   L-Aspartate + 2-Oxoglutarate <-> Oxaloacetate + L-Glutamate  (cytosol)
   Genes: pmut:DPM13_18890 or nma:NMA0719

3. ALT, EC 2.6.1.2
   2-Oxoglutarate + L-Alanine <-> Pyruvate + L-Glutamate  (cytosol)
   Genes: lhk:LHK_02491 or nfv:FAH67_05190

4. Glucosamine--Fructose-6-Phosphate Aminotransferase (Isomerizing), EC 2.6.1.16
   L-Glutamine + D-fructose-6-phosphate <-> L-Glutamate + D-Glucosamine phosphate  (cytosol)
   Genes: nsf:FAH66_09125 or red:roselon_00100

5. Glutamate Dehydrogenase 2, EC 1.4.1.3, 1.4.1.4
   H2O + NADP + L-Glutamate <-> NADPH + NH3 + 2-Oxoglutarate + H+  (cytosol)
   Genes: nsf:FAH66_01840

6. 2-Oxoglutaramate amidohydrolase, EC 3.5.1.-, 3.5.1.111, 3.5.1.3
   2-Oxoglutaramate + H2O <-> NH3 + 2-Oxoglutarate  (cytosol)
   Genes: hgn:E6W36_08880

7. L-Glutamate:NAD+ oxidoreductase (deaminating), EC 1.4.1.2, 1.4.1.3, 1.4.1.4
   H2O + NAD + L-Glutamate <-> NADH + NH3 + 2-Oxoglutarate + H+  (cytosol)
   Genes: nsf:FAH66_01800

8. Glutamate-Ammonia Ligase, EC 6.3.1.2
   ATP + NH3 + L-Glutamate -> ADP + Phosphate + L-Glutamine + H+  (cytosol)
   Genes: nsf:FAH66_06860

9. GLUN, EC 3.5.1.2, 3.5.1.38, 6.3.5.4
   H2O + L-Glutamine -> NH3 + L-Glutamate  (cytosol)
   Genes: ncz:NCTC10294_01314 or nsf:FAH66_10510 or nmj:NM96_08635 or haxi:HAALTHF_04080n

10. (S)-1-Pyrroline-5-Carboxylate:Nadp+ Oxidoreductase, EC 1.5.1.12
   2 H2O + NADP + 1-Pyrroline-5-carboxylate <-> NADPH + L-Glutamate + H+  (cytosol)
   Genes: nfv:FAH67_06485

11. 1-Pyrroline-5-Carboxylate Dehydrogenase, EC 1.5.1.12
   2 H2O + NAD + 1-Pyrroline-5-carboxylate <-> NADH + L-Glutamate + H+  (cytosol)
   Genes: nfv:FAH67_06485

12. Succinate-Semialdehyde Dehydrogenase (Nad(P)+), EC 1.2.1.16, 1.2.1.79
   4-Oxobutanoate + H2O + NADP <-> NADPH + Succinate + 2 H+  (cytosol)
   Genes: nsf:FAH66_03675 or nfv:FAH67_05525

13. Succinate-semialdehyde dehydrogenase, EC 1.2.1.16, 1.2.1.24
   H2O + NAD + 4-Oxobutanoate <-> NADH + Succinate + 2 H+  (cytosol)
   Genes: nsf:FAH66_03675 or nfv:FAH67_05525

14. 2-(Nomega-L-arginino)succinate arginine-lyase (fumarate-forming), EC 4.3.2.1
   L-Argininosuccinate <-> L-Arginine + Fumarate  (cytosol)
   Genes: nsf:FAH66_01615

15. L-Aspartate ammonia-lyase, EC 3.5.1.38, 4.3.1.1
   L-Aspartate <-> NH3 + Fumarate  (cytosol)
   Genes: nsf:FAH66_03030

16. ASNN, EC 3.5.1.1, 3.5.1.38
   L-Asparagine + H2O -> NH3 + L-Aspartate  (cytosol)
   Genes: nfv:FAH67_01545

17. L-ASPARTATE-OXIDASE-RXN, EC 1.4.3.16, 1.4.3.2
   H2O + O2 + L-Aspartate -> NH3 + H2O2 + Oxaloacetate  (cytosol)
   Genes: nbl:GJV52_07875 or azc:AZC_0122

18. ARGSS, EC 6.3.4.5
   Citrulline + ATP + L-Aspartate -> PPi + AMP + 2 H+ + L-Argininosuccinate  (cytosol)
   Genes: nsf:FAH66_08450

19. L-Aspartate:ammonia ligase (AMP-forming), EC 6.3.1.1, 6.3.5.4
   ATP + NH3 + L-Aspartate -> PPi + AMP + 2 H+ + L-Asparagine  (cytosol)